A KEGG organism pathway
Organism: Rhodococcus sp. D-6 (Prokaryotes > Bacteria > Actinomycetota > Rhodococcus) (part 1 of 3)
Derived from the reference map by orthology, which does not show that the pathway is active here.

[Reaction sequence 1]
1) beta-D-Glucose 6-phosphate <=> D-Glucono-1,5-lactone 6-phosphate. beta-D-Glucose 6-phosphate + NADP+ <=> D-Glucono-1,5-lactone 6-phosphate + NADPH + H+ (R02736, EC 1.1.1.363, 1.1.1.49). Catalysed by glucose-6-phosphate 1-dehydrogenase: zwf (RBB84_06735). Alternatively: beta-D-Glucose 6-phosphate + NAD+ <=> D-Glucono-1,5-lactone 6-phosphate + NADH + H+ (R10907, EC 1.1.1.363). Catalysed by glucose-6-phosphate 1-dehydrogenase: zwf.
2) D-Glucono-1,5-lactone 6-phosphate <=> 6-Phospho-D-gluconate. D-Glucono-1,5-lactone 6-phosphate + H2O <=> 6-Phospho-D-gluconate (R02035, EC 3.1.1.31). Catalysed by 6-phosphogluconolactonase: pgl (RBB84_06725).
3) 6-Phospho-D-gluconate <=> D-Ribulose 5-phosphate. 6-Phospho-D-gluconate + NADP+ <=> D-Ribulose 5-phosphate + CO2 + NADPH + H+ (R01528, EC 1.1.1.44). Catalysed by 6-phosphogluconate dehydrogenase: gndA (RBB84_08480). Alternatively: 6-Phospho-D-gluconate + NAD+ <=> D-Ribulose 5-phosphate + CO2 + NADH + H+ (R10221, EC 1.1.1.343). Catalysed by 6-phosphogluconate dehydrogenase: gndA.
4) D-Ribulose 5-phosphate <=> D-Xylulose 5-phosphate (R01529, EC 5.1.3.1). Catalysed by ribulose-phosphate 3-epimerase: rpe (RBB84_06625).
5) From the product of step 3: D-Ribulose 5-phosphate <=> D-Ribose 5-phosphate. D-Ribose 5-phosphate <=> D-Ribulose 5-phosphate (R01056, EC 5.3.1.6). Catalysed by ribose 5-phosphate isomerase B: RBB84_04745.
6) D-Ribose 5-phosphate + D-Xylulose 5-phosphate <=> Sedoheptulose 7-phosphate + D-Glyceraldehyde 3-phosphate. Sedoheptulose 7-phosphate + D-Glyceraldehyde 3-phosphate <=> D-Ribose 5-phosphate + D-Xylulose 5-phosphate (R01641, EC 2.2.1.1). Catalysed by transketolase: tkt (RBB84_06745).
7) Sedoheptulose 7-phosphate + D-Glyceraldehyde 3-phosphate <=> D-Erythrose 4-phosphate + D-Fructose 6-phosphate (R08575, EC 2.2.1.2). Catalysed by transaldolase: tal (RBB84_06740).
8) D-Erythrose 4-phosphate + D-Xylulose 5-phosphate <=> D-Fructose 6-phosphate + D-Glyceraldehyde 3-phosphate. D-Fructose 6-phosphate + D-Glyceraldehyde 3-phosphate <=> D-Erythrose 4-phosphate + D-Xylulose 5-phosphate (R01067, EC 2.2.1.1). Catalysed by transketolase: tkt.
9) D-Fructose 6-phosphate <=> alpha-D-Glucose 6-phosphate. alpha-D-Glucose 6-phosphate <=> D-Fructose 6-phosphate (R13199, EC 5.3.1.9). Catalysed by glucose-6-phosphate isomerase: pgi (RBB84_00835), pgi (RBB84_16820).
10) alpha-D-Glucose 6-phosphate <=> beta-D-Glucose 6-phosphate (R02739, EC 5.3.1.9). Catalysed by glucose-6-phosphate isomerase: pgi.

[Reaction sequence 2]
1) Benzoate <=> (1R,6S)-1,6-Dihydroxycyclohexa-2,4-diene-1-carboxylate. Benzoate + NADH + H+ + Oxygen <=> (1R,6S)-1,6-Dihydroxycyclohexa-2,4-diene-1-carboxylate + NAD+ (R05621, EC 1.14.12.10). Catalysed by benzoate/toluate 1,2-dioxygenase subunit alpha: benA (RBB84_18260); benzoate/toluate 1,2-dioxygenase subunit beta: benB (RBB84_18265); benzoate/toluate 1,2-dioxygenase reductase component: benC (RBB84_18270).
2) (1R,6S)-1,6-Dihydroxycyclohexa-2,4-diene-1-carboxylate <=> Catechol. (1R,6S)-1,6-Dihydroxycyclohexa-2,4-diene-1-carboxylate + NAD+ <=> Catechol + NADH + CO2 + H+ (R00813, EC 1.3.1.25). Catalysed by dihydroxycyclohexadiene carboxylate dehydrogenase: benD (RBB84_18275).
3) New starting compound: Toluate <=> cis-1,2-Dihydroxy-4-methylcyclohexa-3,5-diene-1-carboxylate. Toluate + Oxygen + NADH + H+ <=> cis-1,2-Dihydroxy-4-methylcyclohexa-3,5-diene-1-carboxylate + NAD+ (R05290, EC 1.14.12.-). Catalysed by benzoate/toluate 1,2-dioxygenase subunit alpha: benA; benzoate/toluate 1,2-dioxygenase subunit beta: benB; benzoate/toluate 1,2-dioxygenase reductase component: benC.
4) cis-1,2-Dihydroxy-4-methylcyclohexa-3,5-diene-1-carboxylate <=> 4-Methylcatechol. cis-1,2-Dihydroxy-4-methylcyclohexa-3,5-diene-1-carboxylate + NAD+ <=> 4-Methylcatechol + CO2 + NADH + H+ (R05292, EC 1.3.1.67). Catalysed by dihydroxycyclohexadiene carboxylate dehydrogenase: benD.
5) New starting compound: o-Toluate <=> 1,2-Dihydroxy-6-methylcyclohexa-3,5-dienecarboxylate. o-Toluate + Oxygen + NADH + H+ <=> 1,2-Dihydroxy-6-methylcyclohexa-3,5-dienecarboxylate + NAD+ (R05428, EC 1.14.12.-). Catalysed by benzoate/toluate 1,2-dioxygenase subunit alpha: benA; benzoate/toluate 1,2-dioxygenase subunit beta: benB; benzoate/toluate 1,2-dioxygenase reductase component: benC.
6) 1,2-Dihydroxy-6-methylcyclohexa-3,5-dienecarboxylate <=> 2,3-Dihydroxytoluene. 1,2-Dihydroxy-6-methylcyclohexa-3,5-dienecarboxylate + NAD+ <=> 2,3-Dihydroxytoluene + NADH + CO2 + H+ (R05314, EC 1.3.1.68). Catalysed by dihydroxycyclohexadiene carboxylate dehydrogenase: benD.
7) New starting compound: m-Methylbenzoate <=> 1,6-Dihydroxy-5-methylcyclohexa-2,4-dienecarboxylate. m-Methylbenzoate + NADH + Oxygen + H+ <=> 1,6-Dihydroxy-5-methylcyclohexa-2,4-dienecarboxylate + NAD+ (R05665, EC 1.14.12.-). Catalysed by benzoate/toluate 1,2-dioxygenase subunit alpha: benA; benzoate/toluate 1,2-dioxygenase subunit beta: benB; benzoate/toluate 1,2-dioxygenase reductase component: benC.
8) 1,6-Dihydroxy-5-methylcyclohexa-2,4-dienecarboxylate <=> 2,3-Dihydroxytoluene. 1,6-Dihydroxy-5-methylcyclohexa-2,4-dienecarboxylate + NAD+ <=> 2,3-Dihydroxytoluene + CO2 + NADH + H+ (R05309, EC 1.3.1.-). Catalysed by dihydroxycyclohexadiene carboxylate dehydrogenase: benD.

[Reaction sequence 3]
1) L-Aspartate <=> 4-Phospho-L-aspartate. ATP + L-Aspartate <=> ADP + 4-Phospho-L-aspartate (R00480, EC 2.7.2.4). Catalysed by aspartate kinase: RBB84_22965.
2) 4-Phospho-L-aspartate <=> L-Aspartate 4-semialdehyde. L-Aspartate 4-semialdehyde + Orthophosphate + NADP+ <=> 4-Phospho-L-aspartate + NADPH + H+ (R02291, EC 1.2.1.11). Catalysed by aspartate-semialdehyde dehydrogenase: RBB84_22970.
3) L-Aspartate 4-semialdehyde <=> L-2,4-Diaminobutanoate. L-Glutamate + L-Aspartate 4-semialdehyde <=> 2-Oxoglutarate + L-2,4-Diaminobutanoate (R06977, EC 2.6.1.76). Catalysed by diaminobutyrate-2-oxoglutarate transaminase: ectB (RBB84_05040).
4) L-2,4-Diaminobutanoate <=> N(gamma)-Acetyldiaminobutyrate. L-2,4-Diaminobutanoate + Acetyl-CoA <=> N(gamma)-Acetyldiaminobutyrate + CoA (R06978, EC 2.3.1.178). Catalysed by L-2,4-diaminobutyric acid acetyltransferase: ectA (RBB84_05045).
5) N(gamma)-Acetyldiaminobutyrate <=> Ectoine. N(gamma)-Acetyldiaminobutyrate <=> H2O + Ectoine (R06979, EC 4.2.1.108). Catalysed by L-ectoine synthase: RBB84_05035.

[Reaction sequence 4]
1) Sulfate <=> Adenylyl sulfate. ATP + Sulfate <=> Diphosphate + Adenylyl sulfate (R00529, EC 2.7.7.4). Catalysed by bifunctional enzyme CysN/CysC: cysC (RBB84_04065); sulfate adenylyltransferase subunit 1: RBB84_10395; sulfate adenylyltransferase subunit 2: cysD (RBB84_04060), cysD (RBB84_10390).
2) Adenylyl sulfate <=> 3'-Phosphoadenylyl sulfate. ATP + Adenylyl sulfate <=> ADP + 3'-Phosphoadenylyl sulfate (R00509, EC 2.7.1.25). Catalysed by bifunctional enzyme CysN/CysC: cysC.
3) 3'-Phosphoadenylyl sulfate <=> Sulfite. Thioredoxin + 3'-Phosphoadenylyl sulfate <=> Thioredoxin disulfide + Sulfite + Adenosine 3',5'-bisphosphate (R02021, EC 1.8.4.8). Catalysed by phosphoadenosine phosphosulfate reductase: RBB84_10385.
4) Sulfite <=> Hydrogen sulfide. Hydrogen sulfide + 3 NADP+ + 3 H2O <=> Sulfite + 3 NADPH + 3 H+ (R00858, EC 1.8.1.2). Catalysed by sulfite reductase (NADPH) flavoprotein alpha-component: RBB84_03770, RBB84_20990. Alternatively: Hydrogen sulfide + 6 Oxidized ferredoxin + 3 H2O <=> Sulfite + 6 Reduced ferredoxin + 6 H+ (R00859, EC 1.8.7.1). Catalysed by sulfite reductase (ferredoxin): RBB84_10380.

[Reaction sequence 5]
1) Catechol <=> cis,cis-Muconate. Catechol + Oxygen <=> cis,cis-Muconate (R00817, EC 1.13.11.1). Catalysed by catechol 1,2-dioxygenase: catA (RBB84_18210).
2) cis,cis-Muconate <=> (S)-5-Oxo-2,5-dihydrofuran-2-acetate (R06989, EC 5.5.1.1). Catalysed by muconate cycloisomerase: RBB84_18205.
3) (S)-5-Oxo-2,5-dihydrofuran-2-acetate <=> 2-Oxo-2,3-dihydrofuran-5-acetate (R06990, EC 5.3.3.4). Catalysed by muconolactone D-isomerase: catC (RBB84_18200).
4) 2-Oxo-2,3-dihydrofuran-5-acetate <=> 3-Oxoadipate. 2-Oxo-2,3-dihydrofuran-5-acetate + H2O <=> 3-Oxoadipate (R02991, EC 3.1.1.24). Catalysed by 3-oxoadipate enol-lactonase: RBB84_01755; 3-oxoadipate enol-lactonase / 4-carboxymuconolactone decarboxylase: pcaD (RBB84_18075).

[Reaction sequence 6]
1) Nitrate <=> Nitrite. Nitrite + Acceptor + H2O <=> Nitrate + Reduced acceptor (R00798, EC 1.7.99.-). Catalysed by nitrate reductase / nitrite oxidoreductase, alpha subunit: RBB84_05560; nitrate reductase / nitrite oxidoreductase, beta subunit: narH (RBB84_05565); nitrate reductase gamma subunit: narI (RBB84_05575). Alternatively: Nitrate + Hydroquinone <=> Nitrite + Quinone + H2O (R09497, EC 1.7.5.1). Catalysed by nitrate reductase / nitrite oxidoreductase, alpha subunit: RBB84_05560; nitrate reductase / nitrite oxidoreductase, beta subunit: narH; nitrate reductase gamma subunit: narI.
2) Nitrite <=> Ammonia. Ammonia + 3 NAD+ + 2 H2O <=> Nitrite + 3 NADH + 3 H+ (R00787, EC 1.7.1.15). Catalysed by nitrite reductase (NADH) large subunit: nirB (RBB84_11340); nitrite reductase (NADH) small subunit: nirD (RBB84_11335).

[Reaction sequence 7]
1) Acetyl-CoA <=> Acetyl phosphate. Acetyl-CoA + Orthophosphate <=> CoA + Acetyl phosphate (R00230, EC 2.3.1.8). Catalysed by phosphate acetyltransferase: pta (RBB84_14895).
2) Acetyl phosphate <=> Acetate. ATP + Acetate <=> ADP + Acetyl phosphate (R00315, EC 2.7.2.1). Catalysed by acetate kinase: RBB84_14890.

[Reaction sequence 8 (genes listed for only part of it)]
1) Acetyl-CoA <=> Pyruvate. 2 Reduced ferredoxin + Acetyl-CoA + CO2 + 2 H+ <=> 2 Oxidized ferredoxin + Pyruvate + CoA (R01196, EC 1.2.7.11). Catalysed by 2-oxoglutarate/2-oxoacid ferredoxin oxidoreductase subunit alpha: RBB84_16615; 2-oxoglutarate/2-oxoacid ferredoxin oxidoreductase subunit beta: RBB84_16610.
2) Pyruvate <=> Phosphoenolpyruvate. ATP + Pyruvate + H2O <=> AMP + Phosphoenolpyruvate + Orthophosphate (R00199, EC 2.7.9.2). Catalysed by pyruvate, water dikinase: ppsA (RBB84_09070).
3) Phosphoenolpyruvate <=> Oxaloacetate. Orthophosphate + Oxaloacetate <=> H2O + Phosphoenolpyruvate + CO2 (R00345, EC 4.1.1.31). Catalysed by phosphoenolpyruvate carboxylase: ppc (RBB84_06695).
Alternative to steps 2-3: Pyruvate <=> Oxaloacetate. ATP + Pyruvate + HCO3- <=> ADP + Orthophosphate + Oxaloacetate (R00344, EC 6.4.1.1). Catalysed by pyruvate carboxylase: RBB84_05100.
4) Oxaloacetate <=> (S)-Malate. Reaction R00342. No gene is listed for this step.
5) (S)-Malate <=> Fumarate. (S)-Malate <=> Fumarate + H2O (R01082, EC 4.2.1.2). Catalysed by fumarate hydratase, class I: RBB84_02455; fumarate hydratase, class II: RBB84_01685.
6) Fumarate <=> Succinate. Quinone + Succinate <=> Hydroquinone + Fumarate (R02164, EC 1.3.5.1). Catalysed by succinate dehydrogenase flavoprotein subunit: RBB84_09470, sdhA (RBB84_12750); succinate dehydrogenase iron-sulfur subunit: RBB84_09465, RBB84_12755; succinate dehydrogenase cytochrome b subunit: sdhC (RBB84_12740); succinate dehydrogenase membrane anchor subunit: RBB84_12745.
7) Succinate <=> Succinyl-CoA. ATP + Succinate + CoA <=> ADP + Orthophosphate + Succinyl-CoA (R00405, EC 6.2.1.5). Catalysed by succinyl-CoA synthetase alpha subunit: sucD (RBB84_00865); succinyl-CoA synthetase beta subunit: sucC (RBB84_00860).
8) Succinyl-CoA <=> 2-Oxoglutarate. 2 Reduced ferredoxin + Succinyl-CoA + CO2 + 2 H+ <=> 2 Oxidized ferredoxin + 2-Oxoglutarate + CoA (R01197, EC 1.2.7.11, 1.2.7.3). Catalysed by 2-oxoglutarate/2-oxoacid ferredoxin oxidoreductase subunit alpha: RBB84_16615; 2-oxoglutarate/2-oxoacid ferredoxin oxidoreductase subunit beta: RBB84_16610.
9) 2-Oxoglutarate <=> Isocitrate. Isocitrate + NADP+ <=> 2-Oxoglutarate + CO2 + NADPH + H+ (R00267, EC 1.1.1.42). Catalysed by isocitrate dehydrogenase: RBB84_07305, RBB84_12795.
10) Isocitrate <=> cis-Aconitate. Isocitrate <=> cis-Aconitate + H2O (R01900, EC 4.2.1.3). Catalysed by aconitate hydratase A / 2-methylisocitrate dehydratase: RBB84_03415, acnA (RBB84_06845).
11) cis-Aconitate <=> Citrate. Citrate <=> cis-Aconitate + H2O (R01325, EC 4.2.1.3). Catalysed by aconitate hydratase A / 2-methylisocitrate dehydratase: RBB84_03415, acnA.
12) Citrate <=> (3S)-Citryl-CoA. Reaction R01322. No gene is listed for this step.
13) (3S)-Citryl-CoA <=> Oxaloacetate + Acetyl-CoA. Reaction R00354. No gene is listed for this step.

[Reaction sequence 9 (genes listed for only part of it)]
1) Catechol <=> 2-Hydroxymuconate semialdehyde. Reaction R00816. No gene is listed for this step.
2) 2-Hydroxymuconate semialdehyde <=> 2-Hydroxymuconate. 2-Hydroxymuconate semialdehyde + NAD+ + H2O <=> 2-Hydroxymuconate + NADH + H+ (R02762, EC 1.2.1.85). Catalysed by aminomuconate-semialdehyde/2-hydroxymuconate-6-semialdehyde dehydrogenase: RBB84_17310.
3) 2-Hydroxymuconate <=> gamma-Oxalocrotonate (R03966, EC 5.3.2.6). Catalysed by 4-oxalocrotonate tautomerase: RBB84_09265, RBB84_17495.
4) gamma-Oxalocrotonate <=> 2-Hydroxy-2,4-pentadienoate. gamma-Oxalocrotonate <=> 2-Hydroxy-2,4-pentadienoate + CO2 (R02602, EC 4.1.1.77). Catalysed by 2-oxo-3-hexenedioate decarboxylase: RBB84_17500.
Alternative to steps 2-4: 2-Hydroxymuconate semialdehyde <=> 2-Hydroxy-2,4-pentadienoate. 2-Hydroxy-2,4-pentadienoate + Formate <=> 2-Hydroxymuconate semialdehyde + H2O (R02604, EC 3.7.1.9). Catalysed by 2-hydroxymuconate-semialdehyde hydrolase: RBB84_02110.
5) 2-Hydroxy-2,4-pentadienoate <=> 4-Hydroxy-2-oxopentanoate. 2-Hydroxy-2,4-pentadienoate + H2O <=> 4-Hydroxy-2-oxopentanoate (R02601, EC 4.2.1.80). Catalysed by 2-keto-4-pentenoate hydratase: RBB84_17505, RBB84_20265.
6) 4-Hydroxy-2-oxopentanoate <=> Pyruvate + Acetaldehyde. Acetaldehyde + Pyruvate <=> 4-Hydroxy-2-oxopentanoate (R00750, EC 4.1.3.39). Catalysed by 4-hydroxy 2-oxovalerate aldolase: dmpG (RBB84_17305), dmpG (RBB84_20255).
7) Acetaldehyde <=> Acetyl-CoA. Acetaldehyde + CoA + NAD+ <=> Acetyl-CoA + NADH + H+ (R00228, EC 1.2.1.10). Catalysed by acetaldehyde dehydrogenase: RBB84_17300, RBB84_20260.
8) New starting compound: 4-Methylcatechol <=> 2-Hydroxy-5-methyl-cis,cis-muconic semialdehyde. Reaction R05295. No gene is listed for this step.
9) 2-Hydroxy-5-methyl-cis,cis-muconic semialdehyde <=> 2-Hydroxy-5-methyl-cis,cis-muconate. 2-Hydroxy-5-methyl-cis,cis-muconic semialdehyde + NAD+ + H2O <=> 2-Hydroxy-5-methyl-cis,cis-muconate + NADH + H+ (R05353, EC 1.2.1.85). Catalysed by aminomuconate-semialdehyde/2-hydroxymuconate-6-semialdehyde dehydrogenase: RBB84_17310.
10) 2-Hydroxy-5-methyl-cis,cis-muconate <=> 2-Oxo-5-methyl-cis-muconate (R05389, EC 5.3.2.6). Catalysed by 4-oxalocrotonate tautomerase: RBB84_09265, RBB84_17495.
11) 2-Oxo-5-methyl-cis-muconate <=> 2-Hydroxy-cis-hex-2,4-dienoate. 2-Oxo-5-methyl-cis-muconate <=> 2-Hydroxy-cis-hex-2,4-dienoate + CO2 (R05374, EC 4.1.1.77). Catalysed by 2-oxo-3-hexenedioate decarboxylase: RBB84_17500.
Alternative to steps 9-11: 2-Hydroxy-5-methyl-cis,cis-muconic semialdehyde <=> 2-Hydroxy-cis-hex-2,4-dienoate. 2-Hydroxy-5-methyl-cis,cis-muconic semialdehyde + H2O <=> Formate + 2-Hydroxy-cis-hex-2,4-dienoate (R05865, EC 3.7.1.9). Catalysed by 2-hydroxymuconate-semialdehyde hydrolase: RBB84_02110.
12) 2-Hydroxy-cis-hex-2,4-dienoate <=> 4-Hydroxy-2-oxohexanoic acid. Reaction R05864. No gene is listed for this step.
13) 4-Hydroxy-2-oxohexanoic acid <=> Pyruvate + Propanal. Reaction R05298. No gene is listed for this step.
14) Propanal <=> Propanoyl-CoA. Reaction R09097. No gene is listed for this step.

[Reaction sequence 10 (genes listed for only part of it)]
1) CO2 + D-Ribulose 1,5-bisphosphate <=> 3-Phospho-D-glycerate. Reaction R00024. No gene is listed for this step.
2) 3-Phospho-D-glycerate <=> 3-Phospho-D-glyceroyl phosphate. ATP + 3-Phospho-D-glycerate <=> ADP + 3-Phospho-D-glyceroyl phosphate (R01512, EC 2.7.2.3). Catalysed by phosphoglycerate kinase: RBB84_06680.
3) 3-Phospho-D-glyceroyl phosphate <=> D-Glyceraldehyde 3-phosphate. D-Glyceraldehyde 3-phosphate + Orthophosphate + NAD+ <=> 3-Phospho-D-glyceroyl phosphate + NADH + H+ (R01061, EC 1.2.1.12). Catalysed by glyceraldehyde 3-phosphate dehydrogenase (phosphorylating): gap (RBB84_06675), RBB84_07685.
4) D-Glyceraldehyde 3-phosphate <=> Glycerone phosphate (R01015, EC 5.3.1.1). Catalysed by triosephosphate isomerase (TIM): tpiA (RBB84_06685).
5) D-Glyceraldehyde 3-phosphate + Glycerone phosphate <=> D-Fructose 1,6-bisphosphate. D-Fructose 1,6-bisphosphate <=> Glycerone phosphate + D-Glyceraldehyde 3-phosphate (R01068, EC 4.1.2.13). Catalysed by fructose-bisphosphate aldolase, class II: fbaA (RBB84_15355).
6) D-Fructose 1,6-bisphosphate <=> D-Fructose 6-phosphate. D-Fructose 1,6-bisphosphate + H2O <=> D-Fructose 6-phosphate + Orthophosphate (R00762, EC 3.1.3.11). Catalysed by fructose-1,6-bisphosphatase II: glpX (RBB84_01690).
7) D-Fructose 6-phosphate + D-Glyceraldehyde 3-phosphate <=> D-Erythrose 4-phosphate + D-Xylulose 5-phosphate. Reaction R01067 (tkt), as in step 8 of reaction sequence 1.
8) D-Erythrose 4-phosphate + Glycerone phosphate <=> Sedoheptulose 1,7-bisphosphate. Sedoheptulose 1,7-bisphosphate <=> Glycerone phosphate + D-Erythrose 4-phosphate (R01829, EC 4.1.2.13). Catalysed by fructose-bisphosphate aldolase, class II: fbaA.
9) From the product of step 7: D-Erythrose 4-phosphate + D-Fructose 6-phosphate <=> Sedoheptulose 7-phosphate + D-Glyceraldehyde 3-phosphate. Reaction R08575 (tal), as in step 7 of reaction sequence 1.
10) From the product of step 8: Sedoheptulose 1,7-bisphosphate <=> Sedoheptulose 7-phosphate. Reaction R01845. No gene is listed for this step.
11) Sedoheptulose 7-phosphate + D-Glyceraldehyde 3-phosphate <=> D-Ribose 5-phosphate + D-Xylulose 5-phosphate. Reaction R01641 (tkt), as in step 6 of reaction sequence 1.
12) D-Ribose 5-phosphate <=> D-Ribulose 5-phosphate. Reaction R01056 (RBB84_04745), as in step 5 of reaction sequence 1.
13) From the product of step 11: D-Xylulose 5-phosphate <=> D-Ribulose 5-phosphate. Reaction R01529 (rpe), as in step 4 of reaction sequence 1.
14) D-Ribulose 5-phosphate <=> D-Ribulose 1,5-bisphosphate. Reaction R01523. No gene is listed for this step.

[Reaction sequence 11]
1) 5-Amino-6-(1-D-ribitylamino)uracil <=> 5-Amino-5-(4-hydroxybenzyl)-6-(D-ribitylimino)-5,6-dihydrouracil. 5-Amino-6-(1-D-ribitylamino)uracil + L-Tyrosine + S-Adenosyl-L-methionine <=> 5-Amino-5-(4-hydroxybenzyl)-6-(D-ribitylimino)-5,6-dihydrouracil + Iminoglycine + L-Methionine + 5'-Deoxyadenosine (R12161, EC 2.5.1.147). Catalysed by FO synthase: RBB84_02665.
2) 5-Amino-5-(4-hydroxybenzyl)-6-(D-ribitylimino)-5,6-dihydrouracil <=> 7,8-Didemethyl-8-hydroxy-5-deazariboflavin. 5-Amino-5-(4-hydroxybenzyl)-6-(D-ribitylimino)-5,6-dihydrouracil + S-Adenosyl-L-methionine <=> 7,8-Didemethyl-8-hydroxy-5-deazariboflavin + Ammonia + L-Methionine + 5'-Deoxyadenosine (R12162, EC 4.3.1.32). Catalysed by FO synthase: RBB84_02665.
3) New starting compound: (2S)-2-Phospholactate <=> (2S)-Lactyl-2-diphospho-5'-guanosine. (2S)-2-Phospholactate + GTP <=> (2S)-Lactyl-2-diphospho-5'-guanosine + Diphosphate (R09397, EC 2.7.7.68). Catalysed by 2-phospho-L-lactate/phosphoenolpyruvate guanylyltransferase: cofC (RBB84_10540).
4) (2S)-Lactyl-2-diphospho-5'-guanosine + 7,8-Didemethyl-8-hydroxy-5-deazariboflavin <=> Coenzyme F420-0. 7,8-Didemethyl-8-hydroxy-5-deazariboflavin + (2S)-Lactyl-2-diphospho-5'-guanosine <=> Coenzyme F420-0 + GMP (R09398, EC 2.7.8.28). Catalysed by LPPG:FO 2-phospho-L-lactate transferase: cofD (RBB84_11580).
5) Coenzyme F420-0 <=> Coenzyme F420-1. Coenzyme F420-0 + GTP + L-Glutamate <=> Coenzyme F420-1 + GDP + Orthophosphate (R09399, EC 6.3.2.31). Catalysed by dehydro coenzyme F420 reductase / coenzyme F420-0:L-glutamate ligase / coenzyme F420-1:gamma-L-glutamate ligase: RBB84_11585.
6) Coenzyme F420-1 <=> Coenzyme F420. Coenzyme F420-1 + GTP + L-Glutamate <=> Coenzyme F420 + GDP + Orthophosphate (R09400, EC 6.3.2.34). Catalysed by dehydro coenzyme F420 reductase / coenzyme F420-0:L-glutamate ligase / coenzyme F420-1:gamma-L-glutamate ligase: RBB84_11585.

[Reaction sequence 12 (genes listed for only part of it)]
1) trans-Cinnamate <=> cis-3-(3-Carboxyethenyl)-3,5-cyclohexadiene-1,2-diol. trans-Cinnamate + Oxygen + NADH + H+ <=> cis-3-(3-Carboxyethenyl)-3,5-cyclohexadiene-1,2-diol + NAD+ (R06783, EC 1.14.12.19). Catalysed by 3-phenylpropionate/trans-cinnamate dioxygenase ferredoxin reductase component: RBB84_04730, RBB84_22740; 3-phenylpropionate/trans-cinnamate dioxygenase ferredoxin component: RBB84_22730.
2) cis-3-(3-Carboxyethenyl)-3,5-cyclohexadiene-1,2-diol <=> trans-2,3-Dihydroxycinnamate. Reaction R06785. No gene is listed for this step.
3) From the substrate of step 1: trans-Cinnamate => trans-3-Hydroxycinnamate. Reaction R06781. No gene is listed for this step.
4) trans-3-Hydroxycinnamate <=> trans-2,3-Dihydroxycinnamate. Reaction R06787. No gene is listed for this step.
5) trans-2,3-Dihydroxycinnamate <=> 2-Hydroxy-6-ketononatrienedioate. trans-2,3-Dihydroxycinnamate + Oxygen <=> 2-Hydroxy-6-ketononatrienedioate (R06788, EC 1.13.11.16). Catalysed by 2,3-dihydroxyphenylpropionate 1,2-dioxygenase: RBB84_02135, RBB84_17590.
6) 2-Hydroxy-6-ketononatrienedioate <=> 2-Hydroxy-2,4-pentadienoate. 2-Hydroxy-6-ketononatrienedioate + H2O <=> 2-Hydroxy-2,4-pentadienoate + Fumarate (R06789, EC 3.7.1.14). Catalysed by 2-hydroxy-6-oxonona-2,4-dienedioate hydrolase: RBB84_02140.
7) 2-Hydroxy-2,4-pentadienoate <=> 4-Hydroxy-2-oxopentanoate. Reaction R02601 (RBB84_17505, RBB84_20265), as in step 5 of reaction sequence 9.
8) 4-Hydroxy-2-oxopentanoate <=> Acetaldehyde. Reaction R00750 (dmpG), as in step 6 of reaction sequence 9.
9) Acetaldehyde <=> Acetyl-CoA. Reaction R00228 (RBB84_17300, RBB84_20260), as in step 7 of reaction sequence 9.

[Reaction sequence 13 (genes listed for only part of it)]
1) p-Xylene <=> 4-Methylbenzyl alcohol. Reaction R05288. No gene is listed for this step.
2) 4-Methylbenzyl alcohol <=> p-Tolualdehyde. 4-Methylbenzyl alcohol + NAD+ <=> p-Tolualdehyde + NADH + H+ (R05282, EC 1.1.1.90). Catalysed by aryl-alcohol dehydrogenase: RBB84_22880.
3) p-Tolualdehyde <=> Toluate. p-Tolualdehyde + NADP+ + H2O <=> Toluate + NADPH + H+ (R05289, EC 1.2.1.28). Catalysed by benzaldehyde dehydrogenase (NAD): RBB84_01835.
4) New starting compound: o-Xylene <=> 2-Methylbenzyl alcohol. Reaction R05442. No gene is listed for this step.
5) 2-Methylbenzyl alcohol <=> 2-Methylbenzaldehyde. 2-Methylbenzyl alcohol + NAD+ <=> 2-Methylbenzaldehyde + NADH + H+ (R05348, EC 1.1.1.90). Catalysed by aryl-alcohol dehydrogenase: RBB84_22880.
6) 2-Methylbenzaldehyde <=> o-Toluate. 2-Methylbenzaldehyde + NADP+ + H2O <=> o-Toluate + NADPH + H+ (R05663, EC 1.2.1.28). Catalysed by benzaldehyde dehydrogenase (NAD): RBB84_01835.
7) New starting compound: m-Xylene <=> 3-Methylbenzyl alcohol. Reaction R05443. No gene is listed for this step.
8) 3-Methylbenzyl alcohol <=> 3-Methylbenzaldehyde. 3-Methylbenzyl alcohol + NAD+ <=> 3-Methylbenzaldehyde + NADH + H+ (R05347, EC 1.1.1.90). Catalysed by aryl-alcohol dehydrogenase: RBB84_22880.
9) 3-Methylbenzaldehyde <=> m-Methylbenzoate. 3-Methylbenzaldehyde + NADP+ + H2O <=> m-Methylbenzoate + NADPH + H+ (R05664, EC 1.2.1.28). Catalysed by benzaldehyde dehydrogenase (NAD): RBB84_01835.

[Reaction sequence 14 (genes listed for only part of it)]
1) Toluene <=> Benzyl alcohol. Reaction R02550. No gene is listed for this step.
2) Benzyl alcohol <=> Benzaldehyde. Benzyl alcohol + NAD+ <=> Benzaldehyde + NADH + H+ (R01763, EC 1.1.1.90). Catalysed by aryl-alcohol dehydrogenase: RBB84_22880.
3) Benzaldehyde <=> Benzoate. Benzaldehyde + NAD+ + H2O <=> Benzoate + NADH + H+ (R01419, EC 1.2.1.28). Catalysed by benzaldehyde dehydrogenase (NAD): RBB84_01835.

[Further reactions]
Acetyl-CoA <=> Malonyl-CoA. ATP + Acetyl-CoA + HCO3- <=> ADP + Orthophosphate + Malonyl-CoA (R00742, EC 6.4.1.2). Catalysed by acetyl-CoA carboxylase biotin carboxyl carrier protein: RBB84_11420; acetyl-CoA/propionyl-CoA/long-chain acyl-CoA carboxylase, biotin carboxylase, biotin carboxyl carrier protein: RBB84_11695, RBB84_12530; acetyl-CoA/propionyl-CoA carboxylase carboxyl transferase subunit: RBB84_10135.
3-Hydroxypropionyl-CoA <=> Propenoyl-CoA. 3-Hydroxypropionyl-CoA <=> Propenoyl-CoA + H2O (R03045, EC 4.2.1.116, 4.2.1.17). Catalysed by enoyl-CoA hydratase: RBB84_04030, RBB84_10835; 3-hydroxyacyl-CoA dehydrogenase / enoyl-CoA hydratase / 3-hydroxybutyryl-CoA epimerase: RBB84_22815; 3-hydroxypropionyl-coenzyme A dehydratase: RBB84_02215.
Propenoyl-CoA <=> Propanoyl-CoA. Propanoyl-CoA + NADP+ <=> Propenoyl-CoA + NADPH + H+ (R00919, EC 1.3.1.-). Catalysed by acrylyl-CoA reductase (NADPH): RBB84_21360.
Propanoyl-CoA <=> (S)-Methylmalonyl-CoA. ATP + Propanoyl-CoA + HCO3- <=> ADP + Orthophosphate + (S)-Methylmalonyl-CoA (R01859, EC 6.4.1.3). Catalysed by acetyl-CoA/propionyl-CoA/long-chain acyl-CoA carboxylase, biotin carboxylase, biotin carboxyl carrier protein: RBB84_11695, RBB84_12530; acetyl-CoA/propionyl-CoA carboxylase carboxyl transferase subunit: RBB84_10135; propionyl-CoA/long-chain acyl-CoA carboxylase carboxyl transferase subunit: RBB84_11685, RBB84_12495; acyl-CoA carboxylase epsilon subunit: RBB84_12500.
(S)-Methylmalonyl-CoA <=> (R)-Methylmalonyl-CoA. (R)-Methylmalonyl-CoA <=> (S)-Methylmalonyl-CoA (R02765, EC 5.1.99.1). Catalysed by methylmalonyl-CoA/ethylmalonyl-CoA epimerase: mce (RBB84_04285).
(R)-Methylmalonyl-CoA <=> Succinyl-CoA (R00833, EC 5.4.99.2). Catalysed by methylmalonyl-CoA mutase: RBB84_06960, scpA (RBB84_06965).
2-Methylfumaryl-CoA <=> 3-Methylfumaryl-CoA (R09283, EC 5.4.1.3). Catalysed by 2-methylfumaryl-CoA isomerase: RBB84_20210.
Crotonoyl-CoA <=> (S)-3-Hydroxybutanoyl-CoA. (S)-3-Hydroxybutanoyl-CoA <=> Crotonoyl-CoA + H2O (R03026, EC 4.2.1.17). Catalysed by enoyl-CoA hydratase: RBB84_04030, RBB84_10835; 3-hydroxyacyl-CoA dehydrogenase / enoyl-CoA hydratase / 3-hydroxybutyryl-CoA epimerase: RBB84_22815.
(S)-3-Hydroxybutanoyl-CoA <=> Acetoacetyl-CoA. (S)-3-Hydroxybutanoyl-CoA + NAD+ <=> Acetoacetyl-CoA + NADH + H+ (R01975, EC 1.1.1.35). Catalysed by 3-hydroxyacyl-CoA dehydrogenase / enoyl-CoA hydratase / 3-hydroxybutyryl-CoA epimerase: RBB84_22815.
Acetoacetyl-CoA <=> Acetyl-CoA. 2 Acetyl-CoA <=> CoA + Acetoacetyl-CoA (R00238, EC 2.3.1.16, 2.3.1.9). Catalysed by acetyl-CoA C-acetyltransferase: RBB84_01210, RBB84_03800, RBB84_04290, RBB84_16265, RBB84_18085, RBB84_19580, RBB84_19590, RBB84_20175, RBB84_22810, RBB84_23835, RBB84_24020; acetyl-CoA acyltransferase: RBB84_04825, RBB84_20200, RBB84_21880, RBB84_23770, RBB84_23995.
(2S)-Ethylmalonyl-CoA <=> (2R)-Ethylmalonyl-CoA (R09979, EC 5.1.99.1). Catalysed by methylmalonyl-CoA/ethylmalonyl-CoA epimerase: mce.
Oxaloacetate + Acetyl-CoA <=> Citrate. Citrate + CoA <=> Acetyl-CoA + H2O + Oxaloacetate (R00351, EC 2.3.3.1). Catalysed by citrate synthase: RBB84_00250, RBB84_00285.
Isocitrate <=> Oxalosuccinate. Isocitrate + NADP+ <=> Oxalosuccinate + NADPH + H+ (R01899, EC 1.1.1.42). Catalysed by isocitrate dehydrogenase: RBB84_07305, RBB84_12795.
Oxalosuccinate <=> 2-Oxoglutarate. Oxalosuccinate <=> 2-Oxoglutarate + CO2 (R00268, EC 1.1.1.42). Catalysed by isocitrate dehydrogenase: RBB84_07305, RBB84_12795.
2-Oxoglutarate <=> L-Glutamate. L-Glutamate + NADP+ + H2O <=> 2-Oxoglutarate + Ammonia + NADPH + H+ (R00248, EC 1.4.1.13, 1.4.1.3, 1.4.1.4). Catalysed by glutamate dehydrogenase (NAD(P)+): RBB84_03425; glutamate dehydrogenase (NADP+): gdhA (RBB84_04615); glutamate synthase (NADPH) large chain: RBB84_03775, gltB (RBB84_21455); glutamate synthase (NADPH) small chain: RBB84_21460.
5-Oxopentanoate <=> Glutarate. 5-Oxopentanoate + NAD+ + H2O <=> Glutarate + NADH + H+ (R02401, EC 1.2.1.20). Catalysed by succinate-semialdehyde dehydrogenase / glutarate-semialdehyde dehydrogenase: RBB84_00840, RBB84_07230, RBB84_17660, RBB84_21600.
Glutaryl-CoA <=> Crotonoyl-CoA. Glutaryl-CoA + Electron-transferring flavoprotein <=> Crotonoyl-CoA + Reduced electron-transferring flavoprotein + CO2 (R02488, EC 1.3.8.6). Catalysed by glutaryl-CoA dehydrogenase: RBB84_17990.
L-Lysine <=> D-Lysine (R00460, EC 5.1.1.10). Catalysed by amino-acid racemase: RBB84_07985.
L-2-Aminoadipate 6-semialdehyde <=> L-2-Aminoadipate (R13037). Catalysed by L-aminoadipate-semialdehyde dehydrogenase: RBB84_12585.

Name of this pathway: Microbial metabolism in diverse environments - Rhodococcus sp. D-6
KEGG pathway rhox01120
Class: Pathway map
